One subsystem of AGORA2 Escherichia coli BCE008 MS 13, a genome-scale metabolic model of Escherichia coli BCE008 MS 13, version 2.01: 33 reactions and 38 genes.

reaction | equation | compartment | EC | gene rule | PMID
acyl-CoA dehydrogenase (Isobutiryl-CoA) | 2 isobutyryl-CoA(4-) + O2 => 2 2-Methylprop-2-enoyl-CoA + 2 H2O | cytosol | 1.3.8.1 | ECBCE008MS13_RS21545 | -
(2S)-alpha-Leucine 2,3-aminomutase | L-leucine <=> (3R)-beta-Leucine | cytosol | - | ECBCE008MS13_RS11160 | -
dihydroxy-acid dehydratase (2,3-dihydroxy-3-methylbutanoate) | (R)-2,3-Dihydroxy-3-methylbutanoate => 3-methyl-2-oxobutanoate + H2O | cytosol | 4.2.1.9 | 1116471.3.4667.peg | -
3-methyl-2-oxobutanoate synthase | 3-Carboxy-3-hydroxy-4-methylpentanoate + CoA + H+ <=> 3-methyl-2-oxobutanoate + Acetyl-CoA + H2O | cytosol | 2.3.3.13, 4.1.3.12 | 1116471.3.257.peg | -
Valine Transaminase | 2-Oxoglutarate + L-valine <=> 3-methyl-2-oxobutanoate + L-glutamate | cytosol | 2.6.1.42, 2.6.1.6 | 1116471.3.4666_18.peg | -
Valine-pyruvate aminotransferase, reversible | Pyruvate + L-valine <=> 3-methyl-2-oxobutanoate + L-alanine | cytosol | 2.6.1.66 | 1116471.3.4383.peg | -
Isoleucine Transaminase | 2-Oxoglutarate + L-isoleucine <=> 3-methyl-2-oxopentanoate + L-glutamate | cytosol | 2.6.1.42 | 1116471.3.4666_18.peg | -
2-oxoisovalerate dehydrogenase (acylating; 3-methyl-2-oxopentanoate) | 3-methyl-2-oxopentanoate + CoA + NAD+ => 2-methylbutanoyl-CoA(4-) + CO2 + NADH | cytosol | 1.2.1.25 | - | -
(S)-2-methylbutanoyl-CoA:oxygen 2,3-oxidoreductase | 2 2-methylbutanoyl-CoA(4-) + O2 => 2 2-methylcrotonoyl-CoA(4-) + 2 H2O | cytosol | 1.3.8.1 | ECBCE008MS13_RS21545 | -
Leucine Transaminase | 2-Oxoglutarate + L-leucine <=> 4-methyl-2-oxopentanoate + L-glutamate | cytosol | 2.6.1.42, 2.6.1.6, 2.6.1.67 | 1116471.3.4666_18.peg | -
2-oxoisovalerate dehydrogenase (acylating; 4-methyl-2-oxopentaoate) | 4-methyl-2-oxopentanoate + CoA + NAD+ <=> CO2 + Isovaleryl-CoA + NADH | cytosol | 1.2.1.25 | - | -
3-Methylbutanoyl-CoA:(acceptor) 2,3-oxidoreductase | FAD + Isovaleryl-CoA <=> 3-methylbut-2-enoyl-CoA(4-) + FADH2 | cytosol | 1.3.8.4 | WP_001412132.1 | -
3 hydroxyisobutyrate dehydrogenase | 3-hydroxy-2-methylpropanoate + NAD+ => 2-methyl-3-oxopropanoate + H+ + NADH | cytosol | 1.1.1.31 | ECBCE008MS13_RS10800 or ECBCE008MS13_RS02220 | -
(2R,3S)-3-methylmalate:NAD+ oxidoreductase | D-erythro-3-Methylmalate + NAD+ => 2-Oxobutanoate + CO2 + NADH | cytosol | - | 1116471.3.256.peg | -
(S)-2-Aceto-2-hydroxybutanoate pyruvate-lyase (carboxylating) | 2-Oxobutanoate + Hydroxy ethyl Thiamin diphosphate <=> (S)-2-Aceto-2-hydroxybutanoate + Thiamine diphosphate | cytosol | 2.2.1.6 | 1116471.3.262_6.peg or 1116471.3.263_7.peg or 1116471.3.4565_7.peg or 1116471.3.4566_6.peg or 1116471.3.4664_6.peg or 1116471.3.4665_7.peg | -
(S)-2-Aceto-2-hydroxybutanoate isomerase | (S)-2-Aceto-2-hydroxybutanoate <=> (R)-3-Hydroxy-3-methyl-2-oxopentanoate | cytosol | 1.1.1.86, 5.4.99.3 | (ECBCE008MS13_RS02570 or WP_001295253.1) or (WP_001295253.1 or ECBCE008MS13_RS02570) | -
(R)-2,3-Dihydroxy-3-methylpentanoate:NADP+ oxidoreductase | (R)-2,3-Dihydroxy-3-methylpentanoate + NADP+ <=> (R)-3-Hydroxy-3-methyl-2-oxopentanoate + H+ + NADPH | cytosol | 1.1.1.86 | (ECBCE008MS13_RS02570 or WP_001295253.1) or (ECBCE008MS13_RS02570 or WP_001295253.1) | -
ketol-acid reductoisomerase (2-Acetolactate) | (S)-2-Aceto-2-hydroxybutanoate + H+ + NADPH <=> (R)-2,3-Dihydroxy-3-methylpentanoate + NADP+ | cytosol | 1.1.1.86 | 1116471.3.4670.peg | -
Dihydroxy-acid dehydratase (2,3-dihydroxy-3-methylpentanoate) | (R)-2,3-Dihydroxy-3-methylpentanoate => 3-methyl-2-oxopentanoate + H2O | cytosol | 4.2.1.9 | 1116471.3.4667.peg | -
pyruvatethiamin diphosphate acetaldehydetransferase | H+ + Pyruvate + Thiamine diphosphate => CO2 + Hydroxy ethyl Thiamin diphosphate | cytosol | 2.2.1.6 | ((ECBCE008MS13_RS03095 or ECBCE008MS13_RS22310 or ECBCE008MS13_RS02600) and (ECBCE008MS13_RS02595 or ECBCE008MS13_RS03100 or ECBCE008MS13_RS22305 or WP_001300383.1)) or (ECBCE008MS13_RS22140 or WP_000003820.1) or WP_000168461.1 | -
2-Acetolactate pyruvate-lyase (carboxylating) | (S)-2-Acetolactate + Thiamine diphosphate <=> Hydroxy ethyl Thiamin diphosphate + Pyruvate | cytosol | 2.2.1.6 | 1116471.3.262_6.peg or 1116471.3.263_7.peg or 1116471.3.4565_7.peg or 1116471.3.4566_6.peg or 1116471.3.4664_6.peg or 1116471.3.4665_7.peg | -
acetolactate synthase | H+ + 2 Pyruvate => (S)-2-Acetolactate + CO2 | cytosol | 2.2.1.6 | WP_000168461.1 | -
(S)-2-Acetolactate isomerase | (S)-2-Acetolactate <=> 2-Oxo-3-hydroxyisovalerate | cytosol | 5.4.99.3, 1.1.1.86 | 1116471.3.4670.peg | -
ketol-acid reductoisomerase (2,3-dihydroxy-3-methylbutanoate) | (R)-2,3-Dihydroxy-3-methylbutanoate + NADP+ <=> 2-Oxo-3-hydroxyisovalerate + H+ + NADPH | cytosol | 1.1.1.86 | 1116471.3.4670.peg | -
ketol-acid reductoisomerase (2,3-dihydroxy-3-methylbutanoate) | (R)-2,3-Dihydroxy-3-methylbutanoate + NADP+ <=> (S)-2-Acetolactate + H+ + NADPH | cytosol | 1.1.1.86 | 1116471.3.4670.peg | -
Lipoamide synthase | S-Acetyldihydrolipoamide + Thiamine diphosphate => Hydroxy ethyl Thiamin diphosphate + lipoamide | cytosol | 1.2.4.1 | WP_000003820.1 or ECBCE008MS13_RS22140 | -
3-isopropylmalate dehydrogenase (EC 1.1.1.85) | 3-Carboxy-2-hydroxy-4-methylpentanoate + NAD+ <=> 3-Carboxy-4-methyl-2-oxopentanoate + H+ + NADH | cytosol | 1.1.1.85 | 1116471.3.256.peg | -
2-Oxo-4-methyl-3-carboxypentanoate decarboxylation | 3-Carboxy-4-methyl-2-oxopentanoate + H+ => 4-methyl-2-oxopentanoate + CO2 | cytosol | 1.1.1.85 | - | -
3-isopropylmalate dehydratase | 3-Carboxy-2-hydroxy-4-methylpentanoate <=> 2-Isopropylmaleate + H2O | cytosol | 4.2.1.33 | 1116471.3.254_16.peg or 1116471.3.255_15.peg | -
2-isopropylmalate hydratase | 2-Isopropylmaleate + H2O <=> 3-Carboxy-3-hydroxy-4-methylpentanoate | cytosol | 4.2.1.33 | 1116471.3.254_16.peg or 1116471.3.255_15.peg | -
2-Methylacetyl-CoA thiolase | 2-methylacetoacetyl-CoA(4-) + CoA => Acetyl-CoA + Propanoyl-CoA | cytosol | 2.3.1.16 | WP_000438729.1 or ECBCE008MS13_RS10795 or ECBCE008MS13_RS02225 or ECBCE008MS13_RS11360 or WP_001410657.1 | -
Methylmalonyl Coenzyme A Decarboxylase | H+ + (S)-methylmalonyl-CoA(5-) => CO2 + Propanoyl-CoA | cytosol | 4.1.1.9 | WP_000122080.1 or ECBCE008MS13_RS07040 | -
(2R,3S)-2-methylmalyl-CoA hydro-lyase (2-methylfumaryl-CoA-forming) | L-erythro-3-Methylmalyl-CoA <=> H2O + H+ + Mesaconyl-CoA | cytosol | - | ECBCE008MS13_RS10800 or ECBCE008MS13_RS02220 | -

Genes: ECBCE008MS13_RS02570, WP_001295253.1, 1116471.3.257.peg, 1116471.3.262_6.peg, 1116471.3.263_7.peg, 1116471.3.4565_7.peg, 1116471.3.4566_6.peg, 1116471.3.4664_6.peg, 1116471.3.4665_7.peg, WP_000168461.1, ECBCE008MS13_RS03095, ECBCE008MS13_RS22310, ECBCE008MS13_RS02600, ECBCE008MS13_RS02595, ECBCE008MS13_RS03100, ECBCE008MS13_RS22305, WP_001300383.1, ECBCE008MS13_RS22140, WP_000003820.1, ECBCE008MS13_RS21545, WP_001412132.1, 1116471.3.4670.peg, ECBCE008MS13_RS11160, 1116471.3.4667.peg, ECBCE008MS13_RS10800, ECBCE008MS13_RS02220, 1116471.3.4666_18.peg, 1116471.3.256.peg, 1116471.3.254_16.peg, 1116471.3.255_15.peg, WP_000438729.1, ECBCE008MS13_RS10795, ECBCE008MS13_RS02225, ECBCE008MS13_RS11360, WP_001410657.1, WP_000122080.1, ECBCE008MS13_RS07040, 1116471.3.4383.peg

Subsystem: Valine, leucine, and isoleucine metabolism